One subsystem of EMBL GEMs Atopobium minutum DSM 20586, a genome-scale metabolic model of Atopobium minutum DSM 20586: 3 reactions and 2 genes.
The model file names no subsystems; reactions are grouped by the subsystem or pathway that their identifiers have in BiGG, VMH, KEGG or MetaCyc, so a group may be only a fragment of its pathway.

reaction | equation | compartment | EC | gene rule | PMID
Glycerate kinase | ATP + (R)-Glycerate => D-Glycerate 2-phosphate + ADP + H+ | cytosol | 2.7.1.31 | - | -
Phosphoserine phosphatase (L-serine) | H2O + O-Phospho-L-serine => Phosphate + L-Serine | cytosol | 3.1.3.3 | WP_002563366.1 | -
L-serine deaminase | L-Serine => Ammonium + Pyruvate | cytosol | 4.3.1.19 | WP_002563514.1 | -

Genes: WP_002563366.1, WP_002563514.1

Subsystem: Glycine and Serine Metabolism